Zeatin biosynthesis in Salmonella enterica subsp enterica serovar Agona str 57 A 08
Subsystem of AGORA2 Salmonella enterica subsp enterica serovar Agona str 57 A 08, a genome-scale metabolic model of Salmonella enterica subsp enterica serovar Agona str 57 A 08, version 2.01. It holds 3 reactions and 3 genes.

reaction | equation | compartment | EC | gene rule | PMID
2IPDPIPT: 2-Isopentenyl-diphosphate:ATP delta2-isopentenyltransferase | ATP + Dimethylallyl diphosphate + proton <=> Isopentenyladenosine-5-triphosphate + Diphosphate | cytosol | - | WP_006891348.1 or SA57_RS02875 | -
ASAL: O-Acetyl-L-serine acetate-lyase (adding N6-substituted adenine) | O-Acetyl-L-serine + trans-Zeatin <=> Acetate + proton + Lupinate | cytosol | - | WP_001109234.1 | -
IPDPIPT: 2-Isopentenyl-diphosphate:ADP delta2-isopentenyltransferase | ADP + Dimethylallyl diphosphate + proton <=> Isopnetenyladenosine-5-diphosphate + Diphosphate | cytosol | - | WP_006891348.1 or SA57_RS02875 | -